L-tryptophan degradation VI (via tryptamine) in an organism or community that the file does not name
Subsystem of SRR22360819_bin.4 (ParkinsonLab/Chicken_microbiome), a genome-scale metabolic model of an organism or community that the file does not name. It holds 18 reactions and 1 gene.

1. Tryptamine:oxygen oxidoreductase(deaminating)(flavin-containing) (rxn01564_c0), EC 1.4.3.21, 1.4.3.4, 1.4.3.9
   H2O + O2 + Tryptamine → H2O2 + NH3 + Indoleacetaldehyde  (cytosol)
   Genes: k141_125283_3906_2836

2. Tyramine:oxygen oxidoreductase(deaminating)(flavin-containing) (rxn01715_c0), EC 1.4.3.21, 1.4.3.4, 1.4.3.9
   H2O + O2 + Tyramine → H2O2 + NH3 + 4-Hydroxyphenylacetaldehyde  (cytosol)
   Genes: k141_125283_3906_2836

3. Aminoacetone:oxygen oxidoreductase(deaminating)(flavin-containing) (rxn01833_c0), EC 1.4.3.21, 1.4.3.4, 1.4.3.9
   H2O + O2 + Aminoacetone → H2O2 + NH3 + 2-Oxopropanal  (cytosol)
   Genes: k141_125283_3906_2836

4. 4-[(1R)-2-Amino-1-hydroxyethyl]-1,2-benzenediol:oxygen oxidoreductase(deaminating)(flavin-containing) (rxn01836_c0), EC 1.4.3.21, 1.4.3.4, 1.4.3.9
   H2O + O2 + Arterenol → H2O2 + NH3 + 3,4-Dihydroxymandelaldehyde  (cytosol)
   Genes: k141_125283_3906_2836

5. Phenethylamine:oxygen oxidoreductase (deaminating) (rxn01903_c0), EC 1.4.3.21, 1.4.3.4, 1.4.3.9
   H2O + O2 + Phenethylamine → H2O2 + NH3 + alpha-Tolualdehyde  (cytosol)
   Genes: k141_125283_3906_2836

6. 5-Hydroxytryptamine:oxygen oxidoreductase(deaminating)(flavin-containing) (rxn02081_c0), EC 1.4.3.21, 1.4.3.4, 1.4.3.9
   H2O + O2 + Serotonin → H2O2 + NH3 + 5-Hydroxyindoleacetaldehyde  (cytosol)
   Genes: k141_125283_3906_2836

7. 4-[(1R)-1-Hydroxy-2-(methylamino)ethyl]-1,2-benzenediol:oxygen oxidoreductase(deaminating)(flavin-containing) (rxn02087_c0), EC 1.4.3.21, 1.4.3.4, 1.4.3.9
   H2O + O2 + L-Adrenaline → H2O2 + 3,4-Dihydroxymandelaldehyde + Methanamine  (cytosol)
   Genes: k141_125283_3906_2836

8. N-Acetylputrescine:oxygen oxidoreductase(deaminating)(flavin-containing) (rxn02826_c0), EC 1.4.3.21, 1.4.3.4, 1.4.3.9
   H2O + O2 + N-Acetylputrescine → H2O2 + NH3 + N4-Acetylaminobutanal  (cytosol)
   Genes: k141_125283_3906_2836

9. 4-(2-Aminoethyl)-1,2-benzenediol:oxygen oxidoreductase(deaminating)(flavin-containing) (rxn02993_c0), EC 1.4.3.21, 1.4.3.4, 1.4.3.9
   H2O + O2 + Dopamine → H2O2 + NH3 + Protocatechuatealdehyde  (cytosol)
   Genes: k141_125283_3906_2836

10. N-Methylhistamine:oxygen oxidoreductase (deaminating) (copper-containing) (rxn03195_c0), EC 1.4.3.21, 1.4.3.4, 1.4.3.9
   H2O + O2 + 3-Methylhistamine → H2O2 + NH3 + Methylimidazoleacetaldehyde  (cytosol)
   Genes: k141_125283_3906_2836

11. 3-Methoxytyramine:oxygen oxidoreductase (deaminating) (copper-containing) (rxn03342_c0), EC 1.4.3.21, 1.4.3.4, 1.4.3.9
   H2O + O2 + 3-Methoxytyramine → H2O2 + NH3 + 3-Methoxy-4-hydroxyphenylacetaldehyde  (cytosol)
   Genes: k141_125283_3906_2836

12. L-Normetanephrine:oxygen oxidoreductase (deaminating) (copper-containing) (rxn03345_c0), EC 1.4.3.21, 1.4.3.4, 1.4.3.9
   H2O + O2 + L-Normetanephrine → H2O2 + NH3 + 3-Methoxy-4-hydroxyphenylglycolaldehyde  (cytosol)
   Genes: k141_125283_3906_2836

13. L-Metanephrine:oxygen oxidoreductase (deaminating) (flavin-containing) (rxn03346_c0), EC 1.4.3.21, 1.4.3.4, 1.4.3.9
   H2O + O2 + L-Metanephrine → H2O2 + Methanamine + 3-Methoxy-4-hydroxyphenylglycolaldehyde  (cytosol)
   Genes: k141_125283_3906_2836

14. 3-Hydroxykynurenamine:oxygen oxidoreductase(deaminating)(flavin-containing) (rxn03358_c0), EC 1.4.3.21, 1.4.3.4, 1.4.3.9
   O2 + 3-Hydroxykynurenamine → H2O2 + NH3 + Quinoline-4,8-diol  (cytosol)
   Genes: k141_125283_3906_2836

15. 5-Hydroxykynurenamine:oxygen oxidoreductase(deaminating)(flavin-containing) (rxn03359_c0), EC 1.4.3.21, 1.4.3.4, 1.4.3.9
   O2 + 5-Hydroxykynurenamine → H2O2 + NH3 + Quinoline-4,6-diol  (cytosol)
   Genes: k141_125283_3906_2836

16. didemethylcitalopram:oxygen oxidoreductase(deaminating)(flavin-containing) (rxn11875_c0), EC 1.4.3.21, 1.4.3.4, 1.4.3.9
   H2O + O2 + Didemethylcitalopram → H2O2 + NH3 + Citalopram aldehyde  (cytosol)
   Genes: k141_125283_3906_2836

17. Citalopram:oxygen oxidoreductase(deaminating)(flavin-containing) (rxn12038_c0), EC 1.4.3.21, 1.4.3.4, 1.4.3.9
   H2O + O2 + Citalopram → H2O2 + Citalopram aldehyde + (CH3)2NH  (cytosol)
   Genes: k141_125283_3906_2836

18. Demethylcitalopram:oxygen oxidoreductase(deaminating)(flavin-containing) (rxn12039_c0), EC 1.4.3.21, 1.4.3.4, 1.4.3.9
   H2O + O2 + Demethylcitalopram → H2O2 + Methanamine + Citalopram aldehyde  (cytosol)
   Genes: k141_125283_3906_2836